Folate biosynthesis - Ehrlichia chaffeensis Osceola
KEGG pathway echs00790
Organism: Ehrlichia chaffeensis Osceola (Prokaryotes > Bacteria > Alphaproteobacteria > Ehrlichia)
Projected from a reference pathway through KEGG orthologs, so not all of it need apply to this organism.
Class: Metabolism > Metabolism of cofactors and vitamins

Tetrahydrofolate biosynthesis, GTP => THF (module M00126, partly present):
Step 1: GTP => Formamidopyrimidine nucleoside triphosphate. GTP + H2O <=> Formamidopyrimidine nucleoside triphosphate (R00428, EC 3.5.4.16). Catalysed by GTP cyclohydrolase IA: ECHOSC_0584.
Step 2: Formamidopyrimidine nucleoside triphosphate => 2,5-Diaminopyrimidine nucleoside triphosphate. Formamidopyrimidine nucleoside triphosphate + H2O <=> 2,5-Diaminopyrimidine nucleoside triphosphate + Formate (R05046, EC 3.5.4.16). Catalysed by GTP cyclohydrolase IA: ECHOSC_0584.
Step 3: 2,5-Diaminopyrimidine nucleoside triphosphate <=> 2,5-Diamino-6-(5'-triphosphoryl-3',4'-trihydroxy-2'-oxopentyl)-amino-4-oxopyrimidine (R05048, EC 3.5.4.16). Catalysed by GTP cyclohydrolase IA: ECHOSC_0584.
Step 4: 2,5-Diamino-6-(5'-triphosphoryl-3',4'-trihydroxy-2'-oxopentyl)-amino-4-oxopyrimidine => 7,8-Dihydroneopterin 3'-triphosphate. 7,8-Dihydroneopterin 3'-triphosphate + H2O <=> 2,5-Diamino-6-(5'-triphosphoryl-3',4'-trihydroxy-2'-oxopentyl)-amino-4-oxopyrimidine (R04639, EC 3.5.4.16). Catalysed by GTP cyclohydrolase IA: ECHOSC_0584.
Step 5: 7,8-Dihydroneopterin 3'-triphosphate => Dihydroneopterin phosphate. Reaction R04638. No gene is listed for this step.
Step 6: Dihydroneopterin phosphate => 7,8-Dihydroneopterin. Reaction R04621. No gene is listed for this step.
Step 7: 7,8-Dihydroneopterin => 6-(Hydroxymethyl)-7,8-dihydropterin. 7,8-Dihydroneopterin <=> Glycolaldehyde + 6-(Hydroxymethyl)-7,8-dihydropterin (R03504, EC 4.1.2.25). Catalysed by 7,8-dihydroneopterin aldolase/epimerase/oxygenase: ECHOSC_0575.
Step 8: 6-(Hydroxymethyl)-7,8-dihydropterin => 6-Hydroxymethyl-7,8-dihydropterin diphosphate. ATP + 6-(Hydroxymethyl)-7,8-dihydropterin <=> AMP + 6-Hydroxymethyl-7,8-dihydropterin diphosphate (R03503, EC 2.7.6.3). Catalysed by 2-amino-4-hydroxy-6-hydroxymethyldihydropteridine diphosphokinase: folK (ECHOSC_0307).
Step 9: From the product of step 7: 6-(Hydroxymethyl)-7,8-dihydropterin => Dihydropteroate. 6-(Hydroxymethyl)-7,8-dihydropterin + 4-Aminobenzoate <=> Dihydropteroate + H2O (R03066, EC 2.5.1.15). Catalysed by dihydropteroate synthase: folP (ECHOSC_0333).
Step 10: From the product of step 8: 6-Hydroxymethyl-7,8-dihydropterin diphosphate => Dihydropteroate. 6-Hydroxymethyl-7,8-dihydropterin diphosphate + 4-Aminobenzoate <=> Diphosphate + Dihydropteroate (R03067, EC 2.5.1.15). Catalysed by dihydropteroate synthase: folP.
Step 11: Dihydropteroate => Dihydrofolate. ATP + Dihydropteroate + L-Glutamate <=> ADP + Orthophosphate + Dihydrofolate (R02237, EC 6.3.2.12, 6.3.2.17). Catalysed by dihydrofolate synthase / folylpolyglutamate synthase: folC (ECHOSC_0632).
Step 12: Dihydrofolate <=> Tetrahydrofolate. Reaction R00936 or R00939. No gene is listed for this step.

Further reactions:
GTP => 2,5-Diamino-6-(5-phospho-D-ribosylamino)pyrimidin-4(3H)-one. GTP + 4 H2O <=> Formate + 2,5-Diamino-6-(5-phospho-D-ribosylamino)pyrimidin-4(3H)-one + 2 Orthophosphate (R00425, EC 3.5.4.25). Catalysed by GTP cyclohydrolase II: ECHOSC_1027.
7,8-Dihydroneopterin => 7,8-Dihydroxanthopterin. 7,8-Dihydroneopterin + Oxygen <=> 7,8-Dihydroxanthopterin + Formate + Glycolaldehyde (R11037, EC 1.13.11.81). Catalysed by 7,8-dihydroneopterin aldolase/epimerase/oxygenase: ECHOSC_0575.
7,8-Dihydroneopterin <=> 7,8-Dihydromonapterin (R11073, EC 5.1.99.8). Catalysed by 7,8-dihydroneopterin aldolase/epimerase/oxygenase: ECHOSC_0575.
Tetrahydrofolate <=> THF-L-glutamate. ATP + Tetrahydrofolate + L-Glutamate <=> ADP + Orthophosphate + THF-L-glutamate (R00942, EC 6.3.2.17). Catalysed by dihydrofolate synthase / folylpolyglutamate synthase: folC.
7,8-Dihydrobiopterin => Tetrahydrobiopterin. Tetrahydrobiopterin + NADP+ <=> 7,8-Dihydrobiopterin + NADPH + H+ (R11765, EC 1.5.1.33). Catalysed by pteridine reductase: ECHOSC_0896.
Biopterin => Tetrahydrobiopterin. Tetrahydrobiopterin + 2 NADP+ <=> Biopterin + 2 NADPH + 2 H+ (R01812, EC 1.5.1.33). Catalysed by pteridine reductase: ECHOSC_0896.
Biopterin => 7,8-Dihydrobiopterin. 7,8-Dihydrobiopterin + NADP+ <=> Biopterin + NADPH + H+ (R12644, EC 1.5.1.33). Catalysed by pteridine reductase: ECHOSC_0896.
THF-polyglutamate <=> THF-polyglutamate. ATP + THF-polyglutamate(n) + L-Glutamate <=> ADP + Orthophosphate + THF-polyglutamate(n+1) (R04241, EC 6.3.2.17). Catalysed by dihydrofolate synthase / folylpolyglutamate synthase: folC.

Compounds on the reference map, across all species:
GTP; Tetrahydrofolate; 5-Phospho-alpha-D-ribose 1-diphosphate; 4-Hydroxybenzoate; Chorismate; Glycolaldehyde; Dihydrobiopterin; Tetrahydrobiopterin; Dihydrofolate; Folate; 4-Aminobenzoate; Sepiapterin; Dihydropteroate; 5,6,7,8-Tetrahydromethanopterin; 6-(Hydroxymethyl)-7,8-dihydropterin; 2,5-Diamino-6-(5-phospho-D-ribosylamino)pyrimidin-4(3H)-one; Pyrimidodiazepine; 7,8-Dihydrobiopterin; THF-polyglutamate; 6-Pyruvoyltetrahydropterin; 6-Lactoyl-5,6,7,8-tetrahydropterin; 6-Hydroxymethyl-7,8-dihydropterin diphosphate; 7,8-Dihydroneopterin; 7,8-Dihydroneopterin 3'-triphosphate; Formamidopyrimidine nucleoside triphosphate; 2,5-Diaminopyrimidine nucleoside triphosphate; Molybdopterin; Dihydroneopterin phosphate; Neopterin; 7,8-Dihydromethanopterin; 2,5-Diamino-6-(5'-triphosphoryl-3',4'-trihydroxy-2'-oxopentyl)-amino-4-oxopyrimidine; Biopterin; THF-L-glutamate; 4-Amino-4-deoxychorismate; 4a-Hydroxytetrahydrobiopterin; 7-Cyano-7-carbaguanine; 7-Aminomethyl-7-carbaguanine; Molybdoenzyme molybdenum cofactor; Precursor Z; Tetrahydrosarcinapterin; Adenylated molybdopterin; Guanylyl molybdenum cofactor; 6-Carboxy-5,6,7,8-tetrahydropterin; 7-Carboxy-7-carbaguanine; L-threo-Tetrahydrobiopterin; 4-(beta-D-Ribofuranosyl)aniline 5'-phosphate; N-[(7,8-Dihydropterin-6-yl)methyl]-4-(beta-D-ribofuranosyl)aniline 5'-phosphate; 7,8-Dihydroneopterin 2'-phosphate; 7,8-Dihydroneopterin 2',3'-cyclic phosphate; 5,6,7,8-Tetrahydromonapterin; 7,8-Dihydromonapterin; 7,8-Dihydroxanthopterin; 7,8-Dihydromonapterin 3'-triphosphate; 4-(beta-D-Ribofuranosyl)phenol 5'-phosphate; (8S)-3',8-Cyclo-7,8-dihydroguanosine 5'-triphosphate; Cytidylyl molybdenum cofactor; Thio-molybdenum cofactor; 6-(1'-Hydroxy-2'-oxopropyl)-tetrahydropterin

Related pathways:
Purine metabolism; Phenylalanine, tyrosine and tryptophan biosynthesis; One carbon pool by folate; Methane metabolism
